L-valine degradation I in Nostoc punctiforme
Subsystem of Nostoc-punctiforme (paromita98/RECONSTRUCTION-OF-GENOME-SCALE-METABOLIC-MODEL), a genome-scale metabolic model of Nostoc punctiforme. It holds 17 reactions and 5 genes.

1. L-Leucine:2-oxoglutarate aminotransferase (rxn00806_c0), EC 2.6.1.42
   2-Oxoglutarate + L-Leucine <-> L-Glutamate + 4MOP  (cytosol)
   KEGG R01090; MetaNetX MNXR96229

2. L-Valine:2-oxoglutarate aminotransferase (rxn00903_c0), EC 2.6.1.42
   2-Oxoglutarate + L-Valine <-> L-Glutamate + 3-Methyl-2-oxobutanoate  (cytosol)
   KEGG R01214; MetaNetX MNXR96230

3. L-Isoleucine:2-oxoglutarate aminotransferase (rxn01575_c0), EC 2.6.1.42
   2-Oxoglutarate + L-Isoleucine <-> L-Glutamate + 3MOP  (cytosol)
   KEGG R02199; MetaNetX MNXR96228

4. L-3-Amino-isobutanoate:2-oxoglutarate aminotransferase (rxn02926_c0), EC 2.6.1.22
   2-Oxoglutarate + L-3-Amino-isobutyrate <-> L-Glutamate + 3-Oxo-2-methylpropanoate  (cytosol)
   Genes: NC_010628_1_2377384_2378652

5. 2-Methyl-3-oxopropanoate:NAD+ oxidoreductase (CoA-propanoylating) (rxn00671_c0), EC 1.2.1.27
   NAD + CoA + 3-Oxo-2-methylpropanoate -> CO2 + NADH + Propionyl-CoA  (cytosol)
   Genes: NC_010628_1_1438427_1439863 or NC_010628_1_6551287_6552795
   KEGG R00922; MetaNetX MNXR101662

6. 3-Oxopropanoate:NAD+ oxidoreductase (decarboxylating, CoA-acetylating) (rxn02424_c0), EC 1.2.1.27
   H2O + NAD + CoA + 3-Oxo-2-methylpropanoate -> H+ + NADH + H2CO3 + Propionyl-CoA  (cytosol)
   Genes: NC_010628_1_1438427_1439863 or NC_010628_1_6551287_6552795

7. (S)-3-methyl-2-oxopentanoate:NAD+ 2-oxidoreductase (CoA-methylbutanoylating) (rxn02269_c0), EC 1.2.1.25
   NAD + CoA + 3MOP -> CO2 + NADH + 2-Methylbutyryl-CoA  (cytosol)
   Genes: NC_010628_1_4861945_4862910
   MetaNetX MNXR102174

8. 3-methyl-2-oxobutanoate:NAD+ oxidoreductase (CoA-mehtylpropanoylating) (rxn00899_c0), EC 1.2.1.25
   NAD + CoA + 3-Methyl-2-oxobutanoate -> CO2 + NADH + Isobutyryl-CoA  (cytosol)
   Genes: NC_010628_1_4861945_4862910
   KEGG R01210; MetaNetX MNXR102173

9. 4-methyl-2-oxopentanoate:NAD+ oxidoreductase (CoA-mehtylpropanoylating) (rxn01207_c0), EC 1.2.1.25
   NAD + CoA + 4MOP -> CO2 + NADH + Isovaleryl-CoA  (cytosol)
   Genes: NC_010628_1_4861945_4862910
   KEGG R01651; MetaNetX MNXR102172

10. rxn02260 (rxn02260_c0), EC 3.1.2.4
   H2O + 3-Hydroxypropanoyl-CoA -> 2 H+ + CoA + Hydracrylic acid  (cytosol)
   KEGG R03157; MetaNetX MNXR107991

11. rxn02261 (rxn02261_c0), EC 3.1.2.4
   H2O + 3-Hydroxypropanoyl-CoA -> 2 H+ + CoA + Hydracrylic acid  (cytosol)
   KEGG R03158; MetaNetX MNXR94900

12. 2-methyl-branched-chain-acyl-CoA:NAD+ 2-oxidoreductase (rxn02267_c0), EC 1.3.8.5, 1.3.1.52
   H+ + NADH + Tiglyl-CoA -> NAD + 2-Methylbutyryl-CoA  (cytosol)

13. 3-Hydroxy-2-methylpropanoyl-CoA hydrolase (rxn02406_c0), EC 3.1.2.4
   H2O + 3-Hydroxyisobutyryl-CoA -> 2 H+ + CoA + 3-Hydroxyisobutyrate  (cytosol)
   KEGG R03352; MetaNetX MNXR108112

14. (S)-3-Hydroxyisobutyryl-CoA hydrolase (rxn03433_c0), EC 3.1.2.4
   H2O + (S)-3-Hydroxyisobutyryl-CoA -> H+ + CoA + 3-Hydroxyisobutyrate  (cytosol)

15. 3-Hydroxy-2-methylpropanoyl-CoA hydrolase (rxn15401_c0), EC 3.1.2.4
   H2O + 3-Hydroxyisobutyryl-CoA -> 2 H+ + CoA + (2R)-3-hydroxy-2-methylpropanoate  (cytosol)

16. 3-Hydroxy-2-methylpropanoate:NAD+ oxidoreductase (rxn15510_c0), EC 1.1.1.35
   NAD + (2R)-3-hydroxy-2-methylpropanoate <-> H+ + NADH + (2S)-2-methyl-3-oxopropanoate  (cytosol)
   Genes: NC_010628_1_4313348_4312551

17. (S)-Methylmalonate semialdehyde:NAD+ oxidoreductase (CoA-propanoylating) (rxn15094_c0), EC 1.2.1.27
   NAD + CoA + (2S)-2-methyl-3-oxopropanoate -> CO2 + NADH + Propionyl-CoA  (cytosol)
   Genes: NC_010628_1_1438427_1439863 or NC_010628_1_6551287_6552795

Genes: NC_010628_1_1438427_1439863, NC_010628_1_6551287_6552795, NC_010628_1_4861945_4862910, NC_010628_1_2377384_2378652, NC_010628_1_4313348_4312551